One subsystem of 262_or_mb1_mdr_rdr_dp_mb2_lib_bz_fix (JorgeAEP/JorgeEspejel_MasterThesis), a genome-scale metabolic model of an organism or community that the file does not name: 3 reactions and 2 genes.
The model file names no subsystems; reactions are grouped by the subsystem or pathway that their identifiers have in BiGG, VMH, KEGG or MetaCyc, so a group may be only a fragment of its pathway.

1. Salicin 6-phosphate glucohydrolase
   H2O + Salicin 6-phosphate ⇌ 2-(Hydroxymethyl)phenol + Beta D glucose 6 phosphate  (cytosol)

2. Acetolactate synthase, EC 2.2.1.6
   H+ + Pyruvate + Thiamine diphosphate → CO2 + Hydroxy ethyl Thiamin diphosphate  (cytosol)
   Genes: HEJEAJ_00281

3. FADH2 dehydrogenase (menaquinone 7 as acceptor)
   Flavin adenine dinucleotide reduced + Menaquinone 7 → Flavin adenine dinucleotide oxidized + Menaquinol 7  (cytosol)
   Genes: HEJEAJ_03325

Genes: HEJEAJ_00281, HEJEAJ_03325

Subsystem: Energy Production and Conversion